One subsystem of Ectocarpus_Saccharina_orthofinder (natJimenez/eukaryo_methods), a genome-scale metabolic model of an organism or community that the file does not name: 3 reactions and 8 genes.

1. L-asparaginase
   N4-(β-N-acetyl-D-glucosaminyl)-L-asparagine + H2O => H+ + N-acetyl-β-glucosaminylamine + L-aspartate  (cytosol)
   Genes: (CBJ29171.1) or (CBN76681.1)

2. aspartate transaminase
   L-aspartate + 2-oxoglutarate <=> L-glutamate + oxaloacetate  (cytosol)
   Genes: (CBN75546.1) or (CBJ48382.1) or (CBJ31983.1) or (CBJ48835.1) or (CBJ30455.1)

3. asparaginase
   H2O + L-asparagine => L-aspartate + ammonium  (cytosol)
   Genes: (CBN76681.1) or (CBJ32102.1)

Genes: CBJ29171.1, CBN76681.1, CBN75546.1, CBJ48382.1, CBJ31983.1, CBJ48835.1, CBJ30455.1, CBJ32102.1

Subsystem: L-asparagine degradation III (mammalian)